AGORA2 Helicobacter pylori Hp H 28: N-glycan degradation
Organism: Helicobacter pylori Hp H 28
3 reactions and 3 genes.
Reactions are grouped by the subsystem they have in other AGORA2 strains.

1. CMP-N-acetylneuraminate:alpha-N-acetylneuraminyl-2,3-beta-D-galactoside alpha-2,8-N-acetylneuraminyltransferase (ANANBGANANT)
   CMP-N-acetyl-beta-neuraminate(2-) + alpha-N-acetylneuraminosyl-(2->3)-beta-D-galactosyl-(1->4)-beta-D-glucosylceramide(1-) ⇌ CMP + GD3 + proton  (cytoplasm)
   Genes: AYS28_RS06010

2. CMP-N-acetylneuraminate:alpha-N-acetylneuraminyl-2,3-beta-D-galactoside alpha-2,8-N-acetylneuraminyltransferase (ANANGAANT)
   alpha-N-Acetylneuraminyl-2,3-beta-D-galactosyl-R + CMP-N-acetyl-beta-neuraminate(2-) ⇌ alpha-N-Acetylneuraminyl-2,8-alpha-N-acetylneuraminyl-2,3-beta-D- galactosyl-R + CMP + proton  (cytoplasm)
   Genes: AYS28_RS06010

3. UDP-alpha-D-galactose:D-galactosyl-(1->4)-beta-D-glucosyl-R 3-beta-galactosyltransferase (GALGGT)
   D-Galactosyl-1,4-beta-D-glucosyl-R + UDP-D-galactose(2-) ⇌ D-Galactosyl-1,3-beta-D-galactosyl-1,4-beta-D-glucosyl-R + proton + UDP  (cytoplasm)
   Genes: AYS28_RS04745 or WP_001142241.1